Lactobacillus plantarum strain Nizo1837 (Tjmoutinho/Lactobacillus): Valine, leucine and isoleucine degradation
Organism: Lactiplantibacillus plantarum
3 reactions and 1 gene.
The model file names no subsystems; reactions are grouped by the subsystem or pathway that their identifiers have in BiGG, VMH, KEGG or MetaCyc, so a group may be only a fragment of its pathway.

1. L-Isoleucine:2-oxoglutarate aminotransferase (rxn01575_c), EC 2.6.1.42
   2-Oxoglutarate + L-Isoleucine <=> L-Glutamate + 3MOP  (cytosol)
   Genes: 1590_._264_._peg_._1990

2. L-Valine:2-oxoglutarate aminotransferase (rxn00903_c), EC 2.6.1.42, 2.6.1.6
   2-Oxoglutarate + L-Valine <=> L-Glutamate + 3-Methyl-2-oxobutanoate  (cytosol)
   Genes: 1590_._264_._peg_._1990

3. L-Leucine:2-oxoglutarate aminotransferase (rxn00806_c), EC 2.6.1.42, 2.6.1.6, 2.6.1.67
   2-Oxoglutarate + L-Leucine <=> L-Glutamate + 4MOP  (cytosol)
   Genes: 1590_._264_._peg_._1990